KBase model GCF_000024765.1: Riboflavin metabolism
Organism: Halothiobacillus neapolitanus c2
9 reactions and 5 genes.
The model file names no subsystems; reactions are grouped by the subsystem or pathway that their identifiers have in BiGG, VMH, KEGG or MetaCyc, so a group may be only a fragment of its pathway.

reaction | equation | compartment | EC | gene rule | PMID
rxn05040_c0: D-ribulose 5-phosphate formate-lyase (L-3,4-dihydroxybutan-2-one 4-phosphate-forming) | D-Ribulose5-phosphate → Formate + H+ + 3-4-dihydroxy-2-butanone4-phosphate | cytosol | 4.1.99.12 | HNEAP_RS09280 | -
rxn03080_c0: 5-amino-6-(D-ribitylamino)uracil butanedionetransferase | 4--1-D-Ribitylamino-5-aminouracil + 3-4-dihydroxy-2-butanone4-phosphate ⇌ 2 H2O + Phosphate + H+ + 6-7-Dimethyl-8--1-D-ribityllumazine | cytosol | 2.5.1.78 | HNEAP_RS09275 | -
rxn00048_c0: 6,7-Dimethyl-8-(1-D-ribityl)lumazine:6,7-dimethyl-8-(1-D-ribityl)lumazine 2,3-butanediyltransferase | H+ + 2 6-7-Dimethyl-8--1-D-ribityllumazine → Riboflavin + 4--1-D-Ribitylamino-5-aminouracil | cytosol | 2.5.1.9 | HNEAP_RS09285 | -
rxn00392_c0: ATP:riboflavin 5'-phosphotransferase | ATP + Riboflavin ⇌ ADP + FMN + H+ | cytosol | 2.7.1.26 | HNEAP_RS00975 | -
rxn00122_c0: ATP:FMN adenylyltransferase | ATP + FMN → PPi + FAD | cytosol | 2.7.7.2 | HNEAP_RS00975 | -
rxn00300_c0: GTP 7,8-8,9-dihydrolase (diphosphate-forming) | 3 H2O + GTP → PPi + Formate + 3 H+ + 2,5-Diamino-6-(5'-phosphoribosylamino)-4-pyrimidineone | cytosol | 3.5.4.25 | HNEAP_RS09280 | -
rxn02475_c0: 2,5-Diamino-6-hydroxy-4-(5-phosphoribosylamino)-pyrimidine 2-aminohydrolase | H2O + H+ + 2,5-Diamino-6-(5'-phosphoribosylamino)-4-pyrimidineone → NH3 + 5-Amino-6--5-phosphoribosylaminouracil | cytosol | 3.5.4.26 | HNEAP_RS09290 | -
rxn02474_c0: 5-amino-6-(5-phosphoribitylamino)uracil:NADP+ 1'-oxidoreductase | NADP + 5-Amino-6--5-phosphoribitylaminouracil ⇌ NADPH + H+ + 5-Amino-6--5-phosphoribosylaminouracil | cytosol | 1.1.1.193 | HNEAP_RS09290 | -
rxn05039_c0: pyrimidine phosphatase | H2O + 5-Amino-6--5-phosphoribitylaminouracil → Phosphate + 4--1-D-Ribitylamino-5-aminouracil | cytosol | 3.1.3.-, 3.1.3.104 | - | -

Genes: HNEAP_RS09280, HNEAP_RS00975, HNEAP_RS09275, HNEAP_RS09285, HNEAP_RS09290